One subsystem of AGORA2 Escherichia coli 2722950, a genome-scale metabolic model of Escherichia coli 2722950, version 2.01: 13 reactions and 13 genes.

1. adenylsuccinate lyase, EC 4.3.2.2
   N6-(1,2-Dicarboxyethyl)-AMP <=> AMP + Fumarate  (cytosol)
   Genes: (EC2722950_RS07550 or WP_000423742.1) or (WP_000423742.1 or EC2722950_RS07550)

2. adenylosuccinate lyase, EC 4.3.2.2
   (S)-2-[5-Amino-1-(5-phospho-D-ribosyl)imidazole-4-carboxamido]succinate <=> 5-Amino-1-(5-Phospho-D-ribosyl)imidazole-4-carboxamide + Fumarate  (cytosol)
   Genes: (EC2722950_RS07550 or WP_000423742.1) or (WP_000423742.1 or EC2722950_RS07550)

3. Phosphoribosylaminoimidazolecarboxamide Formyltransferase, EC 2.1.2.3
   10-Formyltetrahydrofolate + 5-Amino-1-(5-Phospho-D-ribosyl)imidazole-4-carboxamide <=> 5-Formamido-1-(5-phospho-D-ribosyl)imidazole-4-carboxamide + 5,6,7,8-Tetrahydrofolate  (cytosol)
   Genes: 1116121.3.4531_12.peg

4. IMP Cyclohydrolase, EC 2.1.2.3, 3.5.4.10
   H2O + IMP <=> 5-Formamido-1-(5-phospho-D-ribosyl)imidazole-4-carboxamide  (cytosol)
   Genes: 1116121.3.4531_12.peg

5. Glutamine Phosphoribosyldiphosphate Amidotransferase, EC 2.4.2.14
   L-glutamine + H2O + 5-Phospho-alpha-D-ribose 1-diphosphate => L-glutamate + Diphosphate + 5-Phospho-beta-D-ribosylamine  (cytosol)
   Genes: 1116121.3.2761.peg

6. phosphoribosylglycinamide synthetase, EC 6.3.4.13
   ATP + Glycine + 5-Phospho-beta-D-ribosylamine => ADP + N1-(5-Phospho-D-ribosyl)glycinamide + H+ + phosphate  (cytosol)
   Genes: 1116121.3.4530.peg

7. phosphoribosylglycinamide formyltransferase, irreversible, EC 2.1.2.2
   10-Formyltetrahydrofolate + N1-(5-Phospho-D-ribosyl)glycinamide => N2-Formyl-N1-(5-phospho-D-ribosyl)glycinamide + H+ + 5,6,7,8-Tetrahydrofolate  (cytosol)
   Genes: 1116121.3.2877_3.peg

8. Phosphoribosylformylglycinamidine Synthase, EC 6.3.5.3
   ATP + N2-Formyl-N1-(5-phospho-D-ribosyl)glycinamide + L-glutamine + H2O => ADP + 2-(Formamido)-N1-(5-phospho-D-ribosyl)acetamidine + L-glutamate + H+ + phosphate  (cytosol)
   Genes: 1116121.3.2941_5_6.peg or 1116121.3.2941_5_6.peg

9. phosphoribosylaminoimidazole synthase, EC 6.3.3.1
   ATP + 2-(Formamido)-N1-(5-phospho-D-ribosyl)acetamidine => ADP + 5-amino-1-(5-phospho-D-ribosyl)imidazole + 2 H+ + phosphate  (cytosol)
   Genes: 1116121.3.2876_8.peg

10. Phosphoribosylaminoimidazole carboxylase, EC 4.1.1.21
   5-amino-1-(5-phospho-D-ribosyl)imidazole + ATP + Bicarbonate => 5-amino-1-(5-phospho-D-ribosyl)imidazole-4-carboxylate + ADP + H+ + phosphate  (cytosol)
   Genes: 1116121.3.787_9.peg

11. phosphoribosylaminoimidazolesuccinocarboxamide synthase, EC 6.3.2.6
   5-amino-1-(5-phospho-D-ribosyl)imidazole-4-carboxylate + L-aspartate + ATP => (S)-2-[5-Amino-1-(5-phospho-D-ribosyl)imidazole-4-carboxamido]succinate + ADP + H+ + phosphate  (cytosol)
   Genes: 1116121.3.2852_10.peg

12. GAR transformylase-T, EC 2.1.2.-
   ATP + Formate + N1-(5-Phospho-D-ribosyl)glycinamide => ADP + N2-Formyl-N1-(5-phospho-D-ribosyl)glycinamide + H+ + phosphate  (cytosol)
   Genes: EC2722950_RS11415 or WP_000173484.1

13. Insosine Kinase, EC 2.7.1.73
   ATP + Inosine => ADP + H+ + IMP  (cytosol)
   Genes: EC2722950_RS03905

Subsystem: Purine synthesis